Automatically generated model for Zebrafish-Full-wt - Zebrafish-Full-wt (SimonLammmm/ad-pd-retinoid): beta-Alanine metabolism
Organism: an organism or community that the file does not name
3 reactions.
The model file names no subsystems; reactions are grouped by the subsystem or pathway that their identifiers have in BiGG, VMH, KEGG or MetaCyc, so a group may be only a fragment of its pathway.

1. beta-alanine:2-oxoglutarate aminotransferase [mitochondria], EC 2.6.1.19
   2-Oxoglutarate + Beta-Alanine ⇌ L-Glutamate + Malonate semialdehyde  (mitochondrial matrix)

2. 3-Oxopropanoate:NADP+ oxidoreductase (decarboxylating, CoA-acetylating) [mitochondria], EC 1.2.1.18
   Nicotinamide adenine dinucleotide phosphate + Coenzyme A + Malonate semialdehyde → Nicotinamide adenine dinucleotide phosphate - reduced + CO2 + Acetyl-CoA + H+  (mitochondrial matrix)

3. beta-Aminopropion aldehyde:NAD+ oxidoreductase
   H2O + Nicotinamide adenine dinucleotide + beta-Aminopropion aldehyde → Nicotinamide adenine dinucleotide - reduced + 2 proton + Beta-Alanine  (cytoplasm)